Cholesterol metabolism in Streptococcus mutans 14D
Subsystem of AGORA2 Streptococcus mutans 14D, a genome-scale metabolic model of Streptococcus mutans 14D, version 2.01. It holds 4 reactions and 4 genes.

1. Dimethylallyltranstransferase, EC 2.5.1.1
   Dimethylallyl diphosphate + Isopentenyl diphosphate -> Geranyl diphosphate + Diphosphate  (cytosol)
   Genes: unknown gene and SMU92_RS07685 and unknown genes
   Rhea 22411; KEGG R01658; MetaNetX MNXR97512

2. Geranyltranstransferase, EC 2.5.1.10
   Geranyl diphosphate + Isopentenyl diphosphate -> Farnesyl diphosphate + Diphosphate  (cytosol)
   Genes: unknown genes and SMU92_RS07685) or SMU92_RS07685
   Rhea 19364; KEGG R02003; MetaNetX MNXR99634

3. Farnesyltranstransferase (Trans, Trans, Cis-Geranylgeranyl Diphosphate-Generating), EC 2.5.1.-
   Farnesyl diphosphate + Isopentenyl diphosphate -> Diphosphate + trans,trans,cis-Geranylgeranyl diphosphate  (cytosol)
   Genes: SMU92_RS02040
   MetaNetX MNXR99666

4. Squalene epoxidase (nad[c])
   H+ + NADH + O2 + squalene -> (S)-2,3-epoxysqualene + H2O + NAD+  (cytosol)
   Genes: WP_002263434.1 or WP_002292455.1
   MetaNetX MNXR4898

Genes: SMU92_RS07685, SMU92_RS02040, WP_002263434.1, WP_002292455.1